# Cardiolipin Biosynthesis CL(18:0/16:0/22:5(7Z,10Z,13Z,16Z,19Z)/20:5(5Z,8Z,11Z,14Z,17Z)) (SMP0212173)

Organism: Homo sapiens
Category: Metabolite Pathway / Metabolic

## Summary
Cardiolipin (CL) is an important component of the inner mitochondrial membrane where it constitutes about 20% of the total lipid composition. It is essential for the optimal function of numerous enzymes that are involved in mitochondrial energy metabolism (Wikipedia). Cardiolipin biosynthesis occurs mainly in the mitochondria, but there also exists an alternative synthesis route for CDP-diacylglycerol that takes place in the endoplasmic reticulum. This second route may supplement this pathway. All membrane-localized enzymes are coloured dark green in the image. First, dihydroxyacetone phosphate (or glycerone phosphate) from glycolysis is used by the cytosolic enzyme glycerol-3-phosphate dehydrogenase [NAD(+)] to synthesize sn-glycerol 3-phosphate. Second, the mitochondrial outer membrane enzyme glycerol-3-phosphate acyltransferase esterifies an acyl-group to the sn-1 position of sn-glycerol 3-phosphate to form 1-acyl-sn-glycerol 3-phosphate (lysophosphatidic acid or LPA). Third, the enzyme 1-acyl-sn-glycerol-3-phosphate acyltransferase converts LPA into phosphatidic acid (PA or 1,2-diacyl-sn-glycerol 3-phosphate) by esterifying an acyl-group to the sn-2 position of the glycerol backbone. PA is then transferred to the inner mitochondrial membrane to continue cardiolipin synthesis. Fourth, magnesium-dependent phosphatidate cytidylyltransferase catalyzes the conversion of PA into CDP-diacylglycerol. Fifth, CDP-diacylglycerol--glycerol-3-phosphate 3-phosphatidyltransferase synthesizes phosphatidylglycerophosphate (PGP). Sixth, phosphatidylglycerophosphatase and protein-tyrosine phosphatase dephosphorylates PGP to form phosphatidylglycerol (PG). Last, cardiolipin synthase catalyzes the synthesis of cardiolipin by transferring a phosphatidyl group from a second CDP-diacylglycerol to PG. It requires a divalent metal cation cofactor.

## Proteins
Glycerol-3-phosphate dehydrogenase [NAD(+)], cytoplasmic (GPD1, P21695); 1-Acyl-sn-glycerol-3-phosphate acyltransferase epsilon (AGPAT5, Q9NUQ2); Phosphatidate cytidylyltransferase 2 (CDS2, O95674); CDP-diacylglycerol--glycerol-3-phosphate 3-phosphatidyltransferase, mitochondrial (PGS1, Q32NB8); Phosphatidylglycerophosphatase and protein-tyrosine phosphatase 1 (PTPMT1, Q8WUK0); Cardiolipin synthase (CRLS1, Q9UJA2); Glycerol-3-phosphate acyltransferase

## Genes in the diagram
GPAM

## Metabolites
CDP-DG(18:0/16:0); Coenzyme A; Cytidine monophosphate; Cytidine triphosphate; Dihydroxyacetone phosphate; Glycerol 3-phosphate; Heptadecanoyl-CoA; Hydrogen Ion; LysoPA(18:0/0:0); NAD; NADH; PA(18:0/16:0); PG(16:0/16:0); PGP(18:0/16:0); Phosphate; Pyrophosphate; Water

## Reactions among these elements
1. Cytidine triphosphate + PA(18:0/16:0) => Pyrophosphate + CDP-DG(18:0/16:0); enzyme: Phosphatidate cytidylyltransferase 2 (CDS2)
2. Dihydroxyacetone phosphate + NADH => Glycerol 3-phosphate + NAD; enzyme: Glycerol-3-phosphate dehydrogenase [NAD(+)], cytoplasmic (GPD1)
3. CDP-DG(18:0/16:0) + Glycerol 3-phosphate => PGP(18:0/16:0) + Cytidine monophosphate; enzyme: CDP-diacylglycerol--glycerol-3-phosphate 3-phosphatidyltransferase, mitochondrial (PGS1)

## References
PMID 16678169, PMID 21173190, PMID 22409430, PMID 16460752, PMID 24549054, PMID 7772607, PMID 14702039, PMID 17974005